One subsystem of AGORA2 Klebsiella pneumoniae UHKPC 52, a genome-scale metabolic model of Klebsiella pneumoniae UHKPC 52, version 2.01: 36 reactions and 52 genes.
Reactions are grouped by the subsystem they have in other AGORA2 strains.

- 2-Hydroxy-3-keto-5-methylthiopentenyl-1-phosphate → 2,3-diketo-5-methylthio-1-phosphopentane in the cytoplasm. 2-Hydroxy-3-keto-5-methylthiopentenyl-1-phosphate isomerase (EC 5.3.2.5), encoded by Y974_RS03230. MetaNetX MNXR20759.
- 2,3-diketo-5-methylthio-1-phosphopentane + H2O → 1,2-Dihydroxy-5-(Methylthio)Pent-1-En-3-One + H+ + phosphate in the cytoplasm. Acireductone Synthase (Homo Sapiens), encoded by Y974_RS03230. MetaNetX MNXR71471.
- 1,2-Dihydroxy-5-(Methylthio)Pent-1-En-3-One + O2 → 2-keto-4-methylthiobutyrate + Formate + H+ in the cytoplasm. Acireductone Dixoygenase 1 (Homo Sapiens), encoded by WP_002894357.1 or Y974_RS03235. MetaNetX MNXR81721.
- 2-keto-4-methylthiobutyrate + L-glutamate → 2-Oxoglutarate + L-methionine in the cytoplasm. 2-keto-4-methylthiobutyrate transamination (EC 2.6.1.5, 2.6.1.57), encoded by Y974_RS03225. KEGG R07396; MetaNetX MNXR95923.
- 2-Oxoglutarate + L-cysteine ⇌ L-glutamate + 3-mercaptopyruvate in the cytoplasm. Cysteine Transaminase (EC 2.6.1.1, 2.6.1.3), encoded by WP_002883310.1. KEGG R00896; MetaNetX MNXR96990.
- 3-mercaptopyruvate + Sulfite → Pyruvate + thiosulfate(2-) in the cytoplasm. 3-Mercaptopyruvate:Cyanide Sulfurtransferase (EC 2.8.1.2), encoded by WP_002895580.1 or Y974_RS02500. Rhea 21743; KEGG R03105.
- 3-Sulfolactate ⇌ H+ + Pyruvate + Sulfite in the cytoplasm. 3-sulfolactate bisulfite-lyase, encoded by WP_002907764.1 or Y974_RS21280.
- O-Acetyl-L-serine + Reduced thioredoxin + thiosulfate(2-) ⇌ Acetate + L-cysteine + H+ + Sulfite + Oxidized thioredoxin in the cytoplasm. cysteine synthase (Thiosulfate) (EC 2.5.1.47), encoded by WP_002891871.1 or Y974_RS17400. MetaNetX MNXR82091.
- L-cysteine + H2O → Hydrogen sulfide + Ammonium + Pyruvate in the cytoplasm. Cysteine Desulfhydrase (EC 4.4.1.1), encoded by Y974_RS14100 or WP_004149836.1 or WP_004150915.1 or Y974_RS14020 or WP_002882943.1. MetaNetX MNXR82085.
- O-Acetyl-L-serine + Hydrogen sulfide → Acetate + L-cysteine + H+ in the cytoplasm. cysteine synthase (EC 2.5.1.47), encoded by WP_002891871.1 or Y974_RS17400 or Y974_RS17360 or WP_002913621.1. MetaNetX MNXR30965.
- O-Acetyl-L-homoserine + L-cysteine → Acetate + L-cystathionine + H+ in the cytoplasm. O-Acetyl-L-homoserine succinate-lyase (adding cysteine) (EC 2.5.1.48), encoded by Y974_RS09975. MetaNetX MNXR79604.
- L-cystathionine + H2O → 2-Oxobutanoate + L-cysteine + Ammonium in the cytoplasm. Cystathionine G-Lyase (EC 4.4.1.1), encoded by Y974_RS14100. Rhea 14008; KEGG R01001; MetaNetX MNXR97012.
- H2O + O-Succinyl-L-homoserine ⇌ 2-Oxobutanoate + H+ + Ammonium + Succinate in the cytoplasm. O-succinylhomoserine lyase (elimination), reversible (EC 4.2.99.9), encoded by Y974_RS09975. MetaNetX MNXR84197.
- L-cysteine + O-Succinyl-L-homoserine ⇌ L-cystathionine + H+ + Succinate in the cytoplasm. O-succinylhomoserine lyase reversible (EC 4.2.99.9), encoded by Y974_RS09975. MetaNetX MNXR15065.
- L-cystathionine + H2O → L-homocysteine + Ammonium + Pyruvate in the cytoplasm. cystathionine b-lyase (EC 4.4.1.8), encoded by WP_004149836.1 or WP_004150915.1 or Y974_RS14020 or WP_002882943.1. MetaNetX MNXR93712.
- S-Adenosyl-L-homocysteine + H2O ⇌ Adenosine + L-homocysteine in the cytoplasm. Adenosylhomocysteinase (EC 3.3.1.1), encoded by Y974_RS18825 or WP_004151492.1 or WP_002890202.1 or Y974_RS05225 or WP_002893884.1. MetaNetX MNXR578.
- L-homocysteine + L-serine → L-cystathionine + H2O in the cytoplasm. Cystathionine Beta-Synthase (EC 4.2.1.22), encoded by WP_004150913.1 or Y974_RS14105 or Y974_RS14105 or WP_004150913.1. Rhea 10115; KEGG R01290; MetaNetX MNXR97019.
- S-Adenosyl-L-methionine + L-homocysteine → S-Adenosyl-L-homocysteine + H+ + L-methionine in the cytoplasm. homocysteine S-methyltransferase (EC 2.1.1.10), encoded by WP_004144601.1 or Y974_RS05265. MetaNetX MNXR2929.
- 5 Methyltetrahydropteroyltri L glutamate + S-Adenosyl-L-homocysteine + H+ ⇌ S-Adenosyl-L-methionine + Tetrahydropteroyltri L glutamate in the cytoplasm. Methyltransferase (EC 2.1.1.-), encoded by Y974_RS20490 or Y974_RS09515 or WP_002909005.1. MetaNetX MNXR29256.
- S-Adenosyl-L-methionine + (S)-Coclaurine ⇌ S-Adenosyl-L-homocysteine + H+ + (S)-N-Methylcoclaurine in the cytoplasm. S-adenosyl-L-methionine:(S)-coclaurine-N-methyltransferase, encoded by WP_004151628.1 or Y974_RS22970.
- S-Adenosyl-L-homocysteine + H2O ⇌ Adenine + S-Ribosyl-L-homocysteine in the cytoplasm. S-adenosylhomocysteine nucleosidase reversible (EC 3.2.2.9), encoded by Y974_RS05970 and Y974_RS05970. MetaNetX MNXR579.
- S-Ribosyl-L-homocysteine → 4,5-dihydroxy-2,3-pentanedione + L-homocysteine in the cytoplasm. S-ribosylhomocysteine cleavage enzyme (EC 4.4.1.21), encoded by Y974_RS16245 or WP_002914351.1. MetaNetX MNXR4623.
- L-homocysteine + S-Methyl-L-methionine → H+ + 2 L-methionine in the cytoplasm. Homocysteine Methyltransferase (EC 2.1.1.10), encoded by Y974_RS05265 or WP_004144601.1. MetaNetX MNXR2930.
- ATP + H2O + L-methionine → S-Adenosyl-L-methionine + phosphate + Diphosphate in the cytoplasm. Methionine Adenosyltransferase (EC 2.5.1.6), encoded by Y974_RS14530. Rhea 21083; KEGG R00177; MetaNetX MNXR101407.
- 3 S-Adenosyl-L-methionine ⇌ 3 5-Methylthioadenosine + 4 H+ + Nicotianamine in the cytoplasm. S-adenosyl-L-methionine:S-adenosyl-L-methionine 3-amino-3-carboxypropyltransferase, encoded by WP_002891871.1 or Y974_RS17400.
- H2O + L-methionine → 2-Oxobutanoate + Methanethiol + Ammonium in the cytoplasm. methionine g lyase (EC 4.4.1.11), encoded by Y974_RS19185. MetaNetX MNXR83302.
- L-methionine ⇌ 2-Aminobut-2-enoate + Methanethiol in the cytoplasm. L-methionine methanethiol-lyase, encoded by Y974_RS19185.
- L-Methionine Sulfoxide + Reduced thioredoxin ⇌ H2O + L-methionine + Oxidized thioredoxin in the cytoplasm. L-methionine-S-oxide reductase, reversible (EC 1.8.4.13, 1.8.4.14), encoded by Y974_RS08075. MetaNetX MNXR83306.
- 5-Methyltetrahydrofolate + L-homocysteine ⇌ H+ + L-methionine + 5,6,7,8-Tetrahydrofolate in the cytoplasm. 5-MethyltetrahydrofolateL-homocysteine S-methyltransferase (EC 2.1.1.13), encoded by Y974_RS09150. MetaNetX MNXR3495.
- 5 Methyltetrahydropteroyltri L glutamate + L-homocysteine → L-methionine + Tetrahydropteroyltri L glutamate in the cytoplasm. 5 methyltetrahydropteroyltriglutamate homocysteine S methyltransferase (EC 2.1.1.14), encoded by WP_002909005.1 or Y974_RS09515 or Y974_RS20490. MetaNetX MNXR7613.
- 3-Mercaptolactate + NAD+ ⇌ H+ + 3-mercaptopyruvate + NADH in the cytoplasm. 3-Mercaptolactate:NAD+ Oxidoreductase (EC 1.1.1.27), encoded by Y974_RS23045 or Y974_RS11345 or Y974_RS20540 or WP_002904491.1. MetaNetX MNXR69411.
- hydrogen cyanide + 3-mercaptopyruvate → H+ + Pyruvate + thiocyanate in the cytoplasm. 3-Mercaptopyruvate Sulfurtransferase (EC 2.8.1.2), encoded by WP_002895580.1 or Y974_RS02500. KEGG R03106; MetaNetX MNXR101422.
- L-homoserine + Succinyl-CoA → CoA + O-Succinyl-L-homoserine in the cytoplasm. homoserine O-succinyltransferase (EC 2.3.1.46), encoded by Y974_RS09175 or WP_004146576.1. MetaNetX MNXR3051.
- Phosphoadenosine phosphosulfate + Reduced thioredoxin → 2 H+ + adenosine 3,5-bismonophosphate(4-) + Sulfite + Oxidized thioredoxin in the cytoplasm. RE3009C, encoded by (Y974_RS15760 and unknown gene) or WP_002903710.1 or WP_004150844.1. MetaNetX MNXR83571.
- Acetyl-CoA + L-serine → O-Acetyl-L-serine + CoA in the cytoplasm. Serine acetyltransferase (EC 2.3.1.30), encoded by Y974_RS11335. MetaNetX MNXR4808.
- L-serine → Ammonium + Pyruvate in the cytoplasm. L-Serine Ammonia-Lyase Ec:4.3.1.17, encoded by (Y974_RS15645 or Y974_RS19625) and (Y974_RS19625 or Y974_RS15645). MetaNetX MNXR84190.

Subsystem: Methionine and cysteine metabolism